Lysine biosynthesis in an organism or community that the file does not name
Subsystem of Aliivibrio_sp_A10_bc56_testmultiplegenomes (TheMEMOLab/SalmonMicrobialGenomeAtlas_SMGA), a genome-scale metabolic model of an organism or community that the file does not name. It holds 12 reactions and 8 genes.
The model file names no subsystems; reactions are grouped by the subsystem or pathway that their identifiers have in BiGG, VMH, KEGG or MetaCyc, so a group may be only a fragment of its pathway.

- l2a6o => H2O + H+ + 2,3,4,5-Tetrahydrodipicolinate in the cytosol. R04336 (EC 3.5.99.-), encoded by unknown gene.
- NADP+ + 2,3,4,5-Tetrahydrodipicolinate <=> H+ + NADPH + 2,3-Dihydrodipicolinate in the cytosol. 2 3 4 5 Tetrahydrodipicolinate NADP plus oxidoreductase (EC 1.3.1.26), encoded by Aliivibrio_sp._A10_bc56__testmultiplegenomes.RAST.CDS.1534.
- H2O + NAD+ + 2,3,4,5-Tetrahydrodipicolinate <=> H+ + NADH + 2,3-Dihydrodipicolinate in the cytosol. 2 3 4 5 tetrahydrodipicolinate NAD plus 4 oxidoreductase (EC 1.17.1.8), encoded by Aliivibrio_sp._A10_bc56__testmultiplegenomes.RAST.CDS.1534.
- H2O + NADP+ + 2,3,4,5-Tetrahydrodipicolinate <=> H+ + NADPH + 2,3-Dihydrodipicolinate in the cytosol. 2 3 4 5 tetrahydrodipicolinate NADP plus 4 oxidoreductase, encoded by Aliivibrio_sp._A10_bc56__testmultiplegenomes.RAST.CDS.1534.
- Pyruvate + L-Aspartate 4-semialdehyde <=> H2O + H+ + 2,3-Dihydrodipicolinate in the cytosol. L aspartate 4 semialdehyde hydro lyase adding pyruvate and cyclizing 2S 4S 4 hydroxy 2 3 4 5 tetrahydrodipicolinate forming (EC 4.3.3.7), encoded by Aliivibrio_sp._A10_bc56__testmultiplegenomes.RAST.CDS.422.
- H2O + Succinyl-CoA + 2,3,4,5-Tetrahydrodipicolinate => CoA + N-Succinyl-2-L-amino-6-oxoheptanedioate in the cytosol. Succinyl CoA 2 3 4 5 tetrahydropyridine 2 6 dicarboxylate N succinyltransferase (EC 2.3.1.117), encoded by Aliivibrio_sp._A10_bc56__testmultiplegenomes.RAST.CDS.1643.
- L-Glutamate + N-Succinyl-2-L-amino-6-oxoheptanedioate => 2-Oxoglutarate + N-Succinyl-LL-2,6-diaminoheptanedioate in the cytosol. N Succinyl L 2 6 diaminoheptanedioate 2 oxoglutarate amino transferase (EC 2.6.1.17), encoded by unknown gene.
- H2O + N-Succinyl-LL-2,6-diaminoheptanedioate <=> Succinate + LL-2,6-Diaminoheptanedioate in the cytosol. N Succinyl LL 2 6 diaminoheptanedioate amidohydrolase (EC 3.5.1.18), encoded by Aliivibrio_sp._A10_bc56__testmultiplegenomes.RAST.CDS.418.
- LL-2,6-Diaminoheptanedioate <=> 26dap_M in the cytosol. LL 2 6 Diaminoheptanedioate 2 epimerase (EC 5.1.1.7), encoded by Aliivibrio_sp._A10_bc56__testmultiplegenomes.RAST.CDS.983.
- H+ + 26dap_M => CO2 + L-Lysine in the cytosol. meso 2 6 diaminoheptanedioate carboxy lyase L lysine forming (EC 4.1.1.20), encoded by Aliivibrio_sp._A10_bc56__testmultiplegenomes.RAST.CDS.984.
- ATP + 26dap_M + UDP-N-acetylmuramoyl-L-alanyl-D-glutamate => H+ + ADP + Phosphate + UDP-N-acetylmuramoyl-L-alanyl-D-gamma-glutamyl-meso-2,6-diaminopimelate in the cytosol. UDP N acetylmuramoyl L alanyl D glutamate L meso 2 6 diaminoheptanedioate gamma ligase ADP forming (EC 6.3.2.13), encoded by Aliivibrio_sp._A10_bc56__testmultiplegenomes.RAST.CDS.1444.
- ATP + D-Alanyl-D-alanine + UDP-N-acetylmuramoyl-L-alanyl-D-gamma-glutamyl-meso-2,6-diaminopimelate => H+ + ADP + Phosphate + UDP-N-acetylmuramoyl-L-alanyl-D-glutamyl-meso-2,6-diaminopimeloyl-D-alanyl-D-alanine in the cytosol. UDP N acetylmuramoyl L alanyl D glutamyl meso 2 6 diaminoheptanedioate D alanyl D alanine ligaseADP forming (EC 6.3.2.10, 6.3.2.15), encoded by Aliivibrio_sp._A10_bc56__testmultiplegenomes.RAST.CDS.1445.

Genes: Aliivibrio_sp._A10_bc56__testmultiplegenomes.RAST.CDS.984, Aliivibrio_sp._A10_bc56__testmultiplegenomes.RAST.CDS.418, Aliivibrio_sp._A10_bc56__testmultiplegenomes.RAST.CDS.983, Aliivibrio_sp._A10_bc56__testmultiplegenomes.RAST.CDS.1444, Aliivibrio_sp._A10_bc56__testmultiplegenomes.RAST.CDS.1534, Aliivibrio_sp._A10_bc56__testmultiplegenomes.RAST.CDS.1643, Aliivibrio_sp._A10_bc56__testmultiplegenomes.RAST.CDS.1445, Aliivibrio_sp._A10_bc56__testmultiplegenomes.RAST.CDS.422